Miscellaneous in Homo sapiens
Subsystem of blankName (saracardoso/Metabolic_Models), a genome-scale metabolic model of Homo sapiens. It holds 53 reactions and 68 genes.

- CO2 + H2O → carbonate in the extracellular. MAR05407 (EC 4.2.1.1), encoded by CA12 or CA2 or CA9 or CA14 or CA6 or CA1 or NAE1 or CA3 or CA4 or CA7 or CA5B or CA5A or CA8 or CA13. PMID 10938543, 11493685, 12713833, 12747791, 14640555, 17259996, 17504134, 17826101, 7011879, 7672338. KEGG R00132; MetaNetX MNXR100482. Closed in the default model.
- carbonate → H+ + HCO3- in the extracellular. MAR05409, no gene assigned. Closed in the default model.
- CO2 + H2O → H+ + HCO3- in the cytosol. MAR03955 (EC 4.2.1.1), encoded by CA12 or CA2 or CA9 or CA14 or CA6 or CA1 or NAE1 or CA3 or CA4 or CA7 or CA5B or CA5A or CA8 or CA13. Rhea 10750, 10748; KEGG R10092; MetaNetX MNXR100482. Closed in the default model.
- H+ + HCO3- → carbonate in the cytosol. MAR08749, no gene assigned. MetaNetX MNXR100483. Closed in the default model.
- 2 H2O2 → 2 H2O + O2 in the peroxisome. MAR03984 (EC 1.11.1.6), encoded by CAT or ABTB2. PMID 12054464, 1657986. Rhea 20310, 20309; KEGG R00009; MetaNetX MNXR96455.
- H2O2 + methanol → formaldehyde + 2 H2O in the cytosol. MAR04201 (EC 1.11.1.6, 1.11.1.7), encoded by PRDX6 or EPX or CAT or PXDN or PXDNL or LPO. PMID 12054464. Rhea 30692, 30691; KEGG R00602; MetaNetX MNXR103159. Closed in the default model.
- methanol + NAD+ → formaldehyde + H+ + NADH in the cytosol. MAR04202 (EC 1.1.1.244), encoded by ADHFE1 or ADH6 or PTGR3 or ADH1A or ADH7 or ADH1B or ADH5 or ADH4 or ADH1C. Rhea 19402, 19401; KEGG R00605; MetaNetX MNXR95708. Closed in the default model.
- NH4+ ⇌ H+ + NH3 in the cytosol. MAR05127, no gene assigned.
- NH4+ → H+ + NH3 in the extracellular. MAR05128, no gene assigned. MetaNetX MNXR98786. Closed in the default model.
- H2O + triphosphate → H+ + Pi + PPi in the cytosol. MAR05363 (EC 3.6.1.25), no gene assigned. PMID 11278456. KEGG R00138; MetaNetX MNXR103069.
- CO2 + H2O → carbonate in the cytosol. MAR05406 (EC 4.2.1.1), encoded by CA12 or CA2 or CA9 or CA14 or CA6 or CA1 or NAE1 or CA3 or CA4 or CA7 or CA5B or CA5A or CA8 or CA13. PMID 10938543, 11493685, 12713833, 12747791, 14640555, 17259996, 17504134, 17826101, 7011879, 7672338. KEGG R00132; MetaNetX MNXR100482. Closed in the default model.
- H2O + PPi → H+ + 2 Pi in the nucleus. MAR07794, encoded by LHPP or PPA2 or PRUNE1 or PPA1. Rhea 24577, 24576; KEGG R00004; MetaNetX MNXR100808. Closed in the default model.
- H2O + triphosphate → H+ + Pi + PPi in the mitochondria. MAR08617, no gene assigned. KEGG R00138; MetaNetX MNXR103069.
- H+ + HCO3- → carbonate in the mitochondria. MAR08750, no gene assigned. MetaNetX MNXR100483. Closed in the default model.
- CO2 + H2O → carbonate in the mitochondria. MAR08751 (EC 4.2.1.1), encoded by CA5B or CA5A. KEGG R00132; MetaNetX MNXR100482. Closed in the default model.
- H2O2 + methanol → formaldehyde + 2 H2O in the lysosome. MAR08752 (EC 1.11.1.7, 1.11.1.8, 1.11.2.2), encoded by MPO or TPO or PRDX6 or EPX or LPO. Rhea 30692, 30691; MetaNetX MNXR103159. Closed in the default model.
- H+ + NADPH + ubiquinone → NADP+ + ubiquinol in the cytosol. Thioredoxin (Ubiquinone 10) Reductase (NADPH) (EC 1.8.1.9), encoded by TXNRD1. PMID 12435734, 8577704, 8999974. MetaNetX MNXR104922.
- H+ + NADH + ubiquinone → NAD+ + ubiquinol in the cytosol. Thioredoxin (Ubiquinone 10) Reductase (NADH) (EC 1.8.1.9), encoded by TXNRD1. PMID 12435734, 8577704, 8999974. MetaNetX MNXR104923.
- 2 ferrocytochrome B5 + 2 H+ + O2 + palmitoyl-CoA → 2 ferricytochrome B5 + 2 H2O + palmitoleoyl-CoA in the cytosol. Steroyl Coenzyme A, Hydrogen-Donor:Oxygen Oxidoreductase Polyunsaturated Fatty Acid Biosynthesis (EC 1.14.19.1), encoded by SCD or SCD5. PMID 15907797, 17530838, 18286258. Closed in the default model.
- 2 ferrocytochrome B5 + 2 H+ + O2 + stearoyl-CoA → 2 ferricytochrome B5 + 2 H2O + oleoyl-CoA in the cytosol. Steroyl Coenzyme A, Hydrogen-Donor:Oxygen Oxidoreductase Polyunsaturated Fatty Acid Biosynthesis (EC 1.14.19.1), encoded by SCD or SCD5. PMID 15907797, 17530838, 18286258. Closed in the default model.
- 3 H2O + 6-[(1S,2R)-1,2-dihydroxy-3-triphosphooxypropyl]-7,8-dihydropterin → dihydroneopterin + 2 H+ + 3 Pi in the extracellular. 2-Amino-4-Hydroxy-6- (Erythro-1, 2, 3-Trihydroxypropyl) Dihydropteridine Triphosphate Phosphohydrolase (Alkaline Optimum) (EC 3.1.3.1), encoded by ALPL. PMID 1730777. MetaNetX MNXR95665. Closed in the default model.
- H2O + NAD+ + 3,4-dihydroxymandelaldehyde → 2 H+ + NADH + 3,4-dihydroxymandelate in the mitochondria. 3, 4-Dihydroxymandelaldehyde:NAD+ Oxidoreductase Tyrosine Metabolism (EC 1.2.1.5), encoded by ALDH3B1 or ALDH3A1 or ALDH3B2 or ALDH1A3. PMID 10424772, 11958479, 3466164. MetaNetX MNXR94840. Closed in the default model.
- H2O + NADP+ + 3,4-dihydroxymandelaldehyde → 2 H+ + NADPH + 3,4-dihydroxymandelate in the mitochondria. 3, 4-Dihydroxymandelaldehyde:NADP+ Oxidoreductase Tyrosine Metabolism (EC 1.2.1.5), encoded by ALDH3B1 or ALDH3A1 or ALDH3B2 or ALDH1A3. PMID 11790142, 12604221. MetaNetX MNXR94841. Closed in the default model.
- H2O + NAD+ + 3-methoxy-4-hydroxyphenylacetaldehyde → 2 H+ + NADH + homovanillate in the mitochondria. 3-Methoxy-4-Hydroxyphenylacetaldehyde:NAD+ Oxidoreductase Tyrosine Metabolism (EC 1.2.1.5), encoded by ALDH3B1 or ALDH3A1 or ALDH3B2 or ALDH1A3. PMID 17379813, 18621017. MetaNetX MNXR94912. Closed in the default model.
- H2O + NADP+ + 3-methoxy-4-hydroxyphenylacetaldehyde → 2 H+ + NADPH + homovanillate in the mitochondria. 3-Methoxy-4-Hydroxyphenylacetaldehyde:NADP+ Oxidoreductase Tyrosine Metabolism (EC 1.2.1.5), encoded by ALDH3B1 or ALDH3A1 or ALDH3B2 or ALDH1A3. PMID 1898068. MetaNetX MNXR105380. Closed in the default model.
- H2O + NAD+ + 3-methoxy-4-hydroxyphenylglycolaldehyde → 2 H+ + NADH + vanillylmandelate in the mitochondria. 3-Methoxy-4-Hydroxyphenylglycolaldehyde:NAD+ Oxidoreductase Tyrosine Metabolism (EC 1.2.1.5), encoded by ALDH3B1 or ALDH3A1 or ALDH3B2 or ALDH1A3. PMID 17379813, 18621017. MetaNetX MNXR94928. Closed in the default model.
- H2O + NADP+ + 3-methoxy-4-hydroxyphenylglycolaldehyde → 2 H+ + NADPH + vanillylmandelate in the mitochondria. 3-Methoxy-4-Hydroxyphenylglycolaldehyde:NADP+ Oxidoreductase Tyrosine Metabolism (EC 1.2.1.5), encoded by ALDH3B1 or ALDH3A1 or ALDH3B2 or ALDH1A3. PMID 17379813, 18621017. MetaNetX MNXR94929. Closed in the default model.
- 4 H+ + uroporphyrinogen I ⇌ 4 CO2 + coproporphyrinogen I in the extracellular. Uroporphyrinogen I Carboxy-Lyase (EC 4.1.1.37), encoded by UROD. PMID 17360334. Rhea 31242, 31239; MetaNetX MNXR105381.
- cholesterol + (2E)-hexadecenoyl-CoA → cholesterol-ester-palmn + CoA in the endoplasmic reticulum. Sterol O-Acyltransferase (EC 2.3.1.26), encoded by SOAT1 or SOAT2. PMID 2760547, 7822296, 9242919. MetaNetX MNXR105439. Closed in the default model.
- sn-glycerol-3-phosphate + (2E)-hexadecenoyl-CoA → 1-acylglycerol-3P-palmn + CoA in the cytosol. Glycerol-3-Phosphate 1-O-Acyltransferase (EC 2.3.1.15), encoded by GPAT3 or GPAT4. PMID 12573444, 17170135, 17389595. Closed in the default model.
- H2O + GM1 → galactose + GM2 in the extracellular. D-Galactosyl-N-Acetyl-D-Galactosaminyl- (N-Acetylneuraminyl)-D- Galactosyl-D-Glucosylceramide Galactohydrolase (EC 3.2.1.23), encoded by GLB1. PMID 12133002, 4475632, 5810070. MetaNetX MNXR105471.
- butyryl-CoA + ubiquinone → crotonyl-CoA + ubiquinol in the mitochondria. Acyl-CoA Oxidase (EC 1.3.3.6), encoded by ACOX3 or ACOX1. PMID 17603022, 1774065, 3597357, 6240978, 7876265. Closed in the default model.
- gamma-linolenoyl-CoA + 4 H+ + 2 malonyl-CoA + 2 NADPH + 2 O2 → 4 CO2 + 2 CoA + dihomo-gamma-linolenoyl-CoA + 2 H2O + 2 NADP+ in the endoplasmic reticulum. Long-Chain-Acyl Coenzyme A Dehydrogenase (EC 2.3.1.86), no gene assigned. MetaNetX MNXR105476. Closed in the default model.
- H+ + H2O2 + thiocyanate ⇌ H2O + hypothiocyanite in the extracellular. Dihydrolipoyl Dehydrogenase (EC 1.8.1.4), encoded by LPO. PMID 11013238, 9665099. MetaNetX MNXR103471.
- H2O + beta-casomorphin → isoleucine + beta-casomorphin (1-6) in the extracellular. RE0936E, encoded by ACE2. PMID 10969042, 11815627. MetaNetX MNXR103492. Closed in the default model.
- H2O + neocasomorphin → isoleucine + neocasomorphin (1-5) in the extracellular. RE0937E (EC 3.1.6.2), encoded by ACE2. PMID 10969042, 11815627. MetaNetX MNXR103493. Closed in the default model.
- H2O + apelin-13 → phenylalanine + apelin-(1-12) in the extracellular. RE0938E, encoded by ACE2. PMID 10969042, 11384769, 11815627. MetaNetX MNXR103494. Closed in the default model.
- 3 H2O2 + 2 Cyanosulfurous Acid Anion → 6 H+ + 2 H2O + 2 sulfite + 2 Cyanate in the extracellular. Peroxidase (EC 1.11.1.7), encoded by LPO. PMID 11013238.
- H2O + 2,3-cyclic-UMP ⇌ H+ + 3-UMP in the extracellular. 2',3'-Cyclic-Nucleotide 3'-Phosphodiesterase (EC 3.1.4.37), encoded by CNP. PMID 12225906. MetaNetX MNXR94723.
- 2 H2O + kinetensin → leucine + phenylalanine + kinetensin 1-7 in the extracellular. Chymase (EC 3.4.21.39), encoded by CMA1. PMID 1800960. MetaNetX MNXR103643. Closed in the default model.
- H2O + kinetensin → leucine + kinetensin 1-8 in the extracellular. Carboxypeptidase A (EC 3.4.17.1), encoded by CPA1 or CPA2 or CPA5 or CPA6. PMID 1800960. MetaNetX MNXR103644. Closed in the default model.
- H2O + neuromedin N → leucine + neuromedin N(1-4) in the extracellular. Carboxypeptidase A (EC 3.4.17.1), encoded by CPA1 or CPA2 or CPA5 or CPA6. PMID 1309362. MetaNetX MNXR103646. Closed in the default model.
- H2O + N-acetyl-seryl-aspartyl-lysyl-proline → N-acetyl-seryl-aspartate + lysyl-proline in the extracellular. Peptidyl-Dipeptidase A (EC 3.4.15.1), encoded by ACE2 or ACE. PMID 11244003. MetaNetX MNXR103678. Closed in the default model.
- chloride + H+ + H2O2 ⇌ H2O + hypochlorite in the extracellular. Peroxidase (EC 1.11.1.7), encoded by LPO. PMID 10753880. MetaNetX MNXR103687.
- H+ + nitrite + hypochlorite ⇌ H2O + nitryl-chloride in the extracellular. Peroxidase (EC 1.11.1.7), encoded by LPO. PMID 9450756. MetaNetX MNXR103688.
- H2O + gamma-CEHC-glucuronide ⇌ H+ + glucuronate + gamma-carboxyethyl-hydroxychroman in the extracellular. Beta-Glucuronidase (EC 3.2.1.31), encoded by KL. PMID 10191290. MetaNetX MNXR103697.
- H2O + alpha-CEHC-glucuronide → H+ + glucuronate + 3-carboxy-alpha-chromanol in the extracellular. Beta-Glucuronidase (EC 3.2.1.31), encoded by KL. PMID 10191290, 10690708, 11087858, 11818531. MetaNetX MNXR103888. Closed in the default model.
- PAPS + P-Cresol → PAP + P-Cresol Sulfate in the cytosol. P-Cresol Sulfate Formation from P-Cresol, encoded by SULT1A1. PMID 19667173, 22306194. Closed in the default model.
- H+ + OAA → CO2 + pyruvate in the cytosol. Oxaloacetate Decarboxylase, no gene assigned. Rhea 15642, 15641; MetaNetX MNXR102097. Closed in the default model.
- de-Fuc form of PA6 (wo peptide linkage) [cytosol] → de-Fuc form of PA6 (wo peptide linkage) [lysosome]. Transport of De-Fuc Form of Pa6, Lysosomal, no gene assigned. Closed in the default model.
- dADP + H2O + oxidized thioredoxin → ADP + thioredoxin in the mitochondria. 2-Deoxyuridine 5-Diphosphate:Oxidized-Thioredoxin 2-Oxidoreductase (EC 1.17.4.1), encoded by (RRM2B and TXN2 and RRM1 and RRM2) or (RRM2B and TXN and RRM1 and RRM2). PMID 5553404, 5671058.
- NADP+ + thioredoxin → H+ + NADPH + oxidized thioredoxin in the mitochondria. NADPH:Oxidized-Thioredoxin Oxidoreductase (EC 1.8.1.9), encoded by TXNRD2 or TXNRD1. PMID 5553404, 5671058.
- dGDP + H2O + oxidized thioredoxin → GDP + thioredoxin in the mitochondria. 2-Deoxyuridine 5-Diphosphate:Oxidized-Thioredoxin 2-Oxidoreductase (EC 1.17.4.1), encoded by (RRM2B and TXN2 and RRM1 and RRM2) or (RRM2B and TXN and RRM1 and RRM2). PMID 5553404, 5671058.